One subsystem of ec042 (PaulineGHG/aucomana), a genome-scale metabolic model of an organism or community that the file does not name: 5 reactions and 3 genes.

- ATP + a tetrahydrofolate + L-glutamate → a tetrahydrofolate + ADP + phosphate in the cytosol. bifunctional FolC protein [includes: folylpolyglutamate synthase; dihydrofolate synthase], encoded by EC042_2556.
- formate + a tetrahydrofolate + ATP → an N10-formyltetrahydrofolate + ADP + phosphate in the cytosol. Formate:tetrahydrofolate ligase (ADP-forming), encoded by EC042_2315.
- an N10-formyltetrahydrofolate + L-glutamate + ATP → an N10-formyltetrahydrofolate + ADP + phosphate in the cytosol. bifunctional FolC protein [includes: folylpolyglutamate synthase; dihydrofolate synthase], encoded by EC042_2556.
- L-serine + a tetrahydrofolate ⇌ a 5,10-methylenetetrahydrofolate + glycine + H2O in the cytosol. serine hydroxymethyltransferase, encoded by EC042_2755.
- a 5,10-methylenetetrahydrofolate + L-glutamate + ATP → a 5,10-methylenetetrahydrofolate + ADP + phosphate in the cytosol. bifunctional FolC protein [includes: folylpolyglutamate synthase; dihydrofolate synthase], encoded by EC042_2556.

Subsystem: folate polyglutamylation